Cholesterol metabolism in Salmonella enterica subsp enterica serovar Typhi str CT18
Subsystem of AGORA2 Salmonella enterica subsp enterica serovar Typhi str CT18, a genome-scale metabolic model of Salmonella enterica subsp enterica serovar Typhi str CT18, version 2.01. It holds 5 reactions and 4 genes.

reaction | equation | compartment | EC | gene rule | PMID
Dimethylallyltranstransferase | Dimethylallyl diphosphate + Isopentenyl diphosphate → Geranyl diphosphate + Diphosphate | cytosol | 2.5.1.1 | STY3484 and unknown genes and STY0462 | -
Geranyltranstransferase | Geranyl diphosphate + Isopentenyl diphosphate → Farnesyl diphosphate + Diphosphate | cytosol | 2.5.1.10 | unknown genes and STY0462 and STY3484) or STY0462 | -
Farnesyltranstransferase | Farnesyl diphosphate + Isopentenyl diphosphate → 2-trans,6-trans,10-trans-geranylgeranyl diphosphate(3-) + Diphosphate | cytosol | 2.5.1.29 | STY3484 | -
Farnesyltranstransferase (Trans, Trans, Cis-Geranylgeranyl Diphosphate-Generating) | Farnesyl diphosphate + Isopentenyl diphosphate → Diphosphate + trans,trans,cis-Geranylgeranyl diphosphate | cytosol | 2.5.1.- | STY0244 | -
Squalene epoxidase (nad[c]) | H+ + NADH + O2 + squalene → (S)-2,3-epoxysqualene + H2O + NAD+ | cytosol | - | NP_456099.1 | -